Pentose and glucuronate interconversions in an organism or community that the file does not name
Subsystem of bin12.fa_assembly.RAST.mdl (vicru93/Community-scale-metabolic-modelling-in-AD), a genome-scale metabolic model of an organism or community that the file does not name. It holds 3 reactions and 4 genes.
The model file names no subsystems; reactions are grouped by the subsystem or pathway that their identifiers have in BiGG, VMH, KEGG or MetaCyc, so a group may be only a fragment of its pathway.

1. UTP:alpha-D-glucose-1-phosphate uridylyltransferase (rxn00213_c0), EC 2.7.7.9
   UTP + Glucose-1-phosphate -> PPi + UDP-glucose  (cytosol)
   Genes: bin12.fa_assembly.RAST.CDS.152_mRNA and bin12.fa_assembly.RAST.CDS.152
   Rhea 19892; KEGG R00289; MetaNetX MNXR100022, MNXR140068

2. UDP-glucose:NAD+ 6-oxidoreductase (rxn00211_c0), EC 1.1.1.22
   H2O + 2 NAD + UDP-glucose <-> 2 NADH + 3 H+ + UDPglucuronate  (cytosol)
   Genes: bin12.fa_assembly.RAST.CDS.452 and bin12.fa_assembly.RAST.CDS.452_mRNA
   Rhea 23597, 23599; KEGG R00286; MetaNetX MNXR105063

3. 2,5-dioxopentanoate:NADP+ 5-oxidoreductase (rxn00196_c0), EC 1.2.1.3, 1.2.1.26
   2,5-Dioxopentanoate + H2O + NADP -> NADPH + 2-Oxoglutarate + 2 H+  (cytosol)
   Rhea 11297, 11299; KEGG R00264; MetaNetX MNXR106443